Organism: Bos taurus
Category: Metabolic

Summary:
A triglyceride (TG, triacylglycerol, TAG, or triacylglyceride) is an ester derived from glycerol and three fatty acids. Triglycerides are the main constituents of body fat in humans and other animals, as well as vegetable fat. They are also present in the blood to enable the bidirectional transference of adipose fat and blood glucose from the liver, and are a major component of human skin oils (Wikipedia). De novo biosynthesis of triglycerides is also known as the phosphatidic acid pathway, and it is mainly associated with the liver and adipose tissue. All membrane-localized enzymes are coloured dark green in the image. First, dihydroxyacetone phosphate (or glycerone phosphate) from glycolysis is used by the cytosolic enzyme glycerol-3-phosphate dehydrogenase [NAD(+)] to synthesize sn-glycerol 3-phosphate. Second, the mitochondrial outer membrane enzyme glycerol-3-phosphate acyltransferase esterifies an acyl-group to the sn-1 position of sn-glycerol 3-phosphate to form 1-acyl-sn-glycerol 3-phosphate (lysophosphatidic acid or LPA). The next three steps are localized to the endoplasmic reticulum membrane. The enzyme 1-acyl-sn-glycerol-3-phosphate acyltransferase converts LPA into phosphatidic acid (1,2-diacyl-sn-glycerol 3-phosphate) by esterifying an acyl-group to the sn-2 position of the glycerol backbone. Next, magnesium-dependent phosphatidate phosphatase catalyzes the conversion of phosphatidic acid into diacylglycerol. Last, the enzyme diacylglycerol O-acyltransferase synthesizes triacylglycerol from diacylglycerol and a fatty acyl-CoA.

Proteins:
Glycerol-3-phosphate dehydrogenase [NAD(+)], cytoplasmic (GPD1, Q5EA88); Dihydroxyacetone phosphate acyltransferase (GNPAT, A4IF87); Lipin 1 (LPIN1, E1BPE8); Diacylglycerol O-acyltransferase 1 (DGAT1, Q8MK44); 1-acyl-sn-glycerol-3-phosphate acyltransferase alpha (AGPAT1, Q95JH2)

Metabolites:
Coenzyme A; DG(18:0/18:1(9Z)/0:0); Dihydroxyacetone phosphate; Glycerol 3-phosphate; Hydrogen Ion; LPA(18:0/0:0); Meadoyl-CoA; NAD; NADH; Oleoyl-CoA; PA(18:0/18:1(9Z)); Phosphate; Stearoyl-CoA; TG(18:0/18:1(9Z)/20:3(5Z,8Z,11Z)); Water

Reactions:
1. NADH + Dihydroxyacetone phosphate + Hydrogen Ion => NAD + Glycerol 3-phosphate; catalyst: Glycerol-3-phosphate dehydrogenase [NAD(+)], cytoplasmic (GPD1)
2. Stearoyl-CoA + Glycerol 3-phosphate => Coenzyme A + LPA(18:0/0:0); catalyst: Dihydroxyacetone phosphate acyltransferase (GNPAT)
3. Transport: LPA(18:0/0:0) [Mitochondrial Outer Membrane] => LPA(18:0/0:0) [Endoplasmic Reticulum Membrane]
4. LPA(18:0/0:0) + Oleoyl-CoA => Coenzyme A + PA(18:0/18:1(9Z)); catalyst: 1-acyl-sn-glycerol-3-phosphate acyltransferase alpha (AGPAT1)
5. Water + PA(18:0/18:1(9Z)) => DG(18:0/18:1(9Z)/0:0) + Phosphate; catalyst: Lipin 1 (LPIN1)
6. DG(18:0/18:1(9Z)/0:0) + Meadoyl-CoA => Coenzyme A + TG(18:0/18:1(9Z)/20:3(5Z,8Z,11Z)); catalyst: Diacylglycerol O-acyltransferase 1 (DGAT1)

Linked pathways:
Glycolysis via Dihydroxyacetone phosphate

Pathway: De Novo Triacylglycerol Biosynthesis TG(18:0/18:1(9Z)/20:3(5Z,8Z,11Z)) (SMP0074602, PW075618)